Cardiolipin Biosynthesis CL(16:0/18:0/18:3(9Z,12Z,15Z)/22:0) (SMP0080994, PW082010)

Organism: Arabidopsis thaliana
Category: Metabolite Pathway / Metabolic

Summary
Cardiolipin (CL) is an important component of the inner mitochondrial membrane, and it is essential for the optimal function of numerous enzymes that are involved in mitochondrial energy metabolism (Wikipedia). Cardiolipin biosynthesis occurs mainly in the mitochondria. All membrane-localized enzymes are coloured dark green in the image. First, dihydroxyacetone phosphate (or glycerone phosphate) from glycolysis is used by the chloroplastic enzyme glycerol-3-phosphate dehydrogenase [NAD(+)] to synthesize sn-glycerol 3-phosphate. Second, the mitochondrial enzyme glycerol-3-phosphate acyltransferase esterifies an acyl-group to the sn-1 position of sn-glycerol 3-phosphate to form 1-acyl-sn-glycerol 3-phosphate (lysophosphatidic acid or LPA). Third, the enzyme 1-acyl-sn-glycerol-3-phosphate acyltransferase converts LPA into phosphatidic acid (PA or 1,2-diacyl-sn-glycerol 3-phosphate) by esterifying an acyl-group to the sn-2 position of the glycerol backbone. PA is then transferred to the inner mitochondrial membrane to continue cardiolipin synthesis. Fourth, magnesium-dependent phosphatidate cytidylyltransferase catalyzes the conversion of PA into CDP-diacylglycerol. Fifth, CDP-diacylglycerol--glycerol-3-phosphate 3-phosphatidyltransferase synthesizes phosphatidylglycerophosphate (PGP). Sixth, phosphatidylglycerophosphatase and protein-tyrosine phosphatase dephosphorylates PGP to form phosphatidylglycerol (PG). Last, cardiolipin synthase catalyzes the synthesis of cardiolipin by transferring a phosphatidyl group from a second CDP-diacylglycerol to PG. It requires a divalent metal cation cofactor.

Proteins
Cardiolipin synthase (CMP-forming), mitochondrial (CLS, Q93YW7); Phosphatidate cytidylyltransferase 1 (CDS1, O04928); 1-acyl-sn-glycerol-3-phosphate acyltransferase 3 (LPAT3, Q9SYC8); Putative dual specificity protein phosphatase DSP8 (AT2G35680, Q9ZQP1); glycerol-3-phosphate acyltransferase 1 (GPAT1, Q9SHJ5); CDP-diacylglycerol--glycerol-3-phosphate 3-phosphatidyltransferase 1, chloroplastic (PGP1, O80952); Glycerol-3-phosphate dehydrogenase [NAD(+)] 1, chloroplastic (DHAPRD, Q9SCX9)

Metabolites
CDP-DG(16:0/18:0); CDP-DG(18:3(9Z,12Z,15Z)/22:0); CL(16:0/18:0/18:3(9Z,12Z,15Z)/22:0); Coenzyme A; Cytidine monophosphate; Cytidine triphosphate; Dihydroxyacetone phosphate; Glycerol 3-phosphate; Hydrogen Ion; LPA(16:0/0:0); NAD; NADH; PA(16:0/18:0); PG(16:0/18:0); PGP(16:0/18:0); Palmityl-CoA; Phosphate; Pyrophosphate; Stearoyl-CoA; Water

Reactions and transport
1. NADH + Dihydroxyacetone phosphate + Hydrogen Ion => NAD + Glycerol 3-phosphate; enzyme: Glycerol-3-phosphate dehydrogenase [NAD(+)], chloroplastic (DHAPRD)
2. Palmityl-CoA + Glycerol 3-phosphate => Coenzyme A + LPA(16:0/0:0); enzyme: glycerol-3-phosphate acyltransferase 1 (GPAT1)
3. Stearoyl-CoA + LPA(16:0/0:0) => Coenzyme A + PA(16:0/18:0); enzyme: 1-acyl-sn-glycerol-3-phosphate acyltransferase 3 (LPAT3)
4. Transport: PA(16:0/18:0) [Mitochondrial Outer Membrane] => PA(16:0/18:0) [Mitochondrial Inner Membrane]
5. Cytidine triphosphate + PA(16:0/18:0) => CDP-DG(16:0/18:0) + Pyrophosphate; enzyme: Phosphatidate cytidylyltransferase 1 (CDS1); EC 2.7.7.41
6. CDP-DG(16:0/18:0) + Glycerol 3-phosphate => Cytidine monophosphate + PGP(16:0/18:0); enzyme: CDP-diacylglycerol--glycerol-3-phosphate 3-phosphatidyltransferase 1, chloroplastic (PGP1); EC 2.7.8.5
7. Water + PGP(16:0/18:0) => PG(16:0/18:0) + Phosphate; enzyme: Putative dual specificity protein phosphatase DSP8 (AT2G35680)
8. CDP-DG(18:3(9Z,12Z,15Z)/22:0) + PG(16:0/18:0) => Cytidine monophosphate + CL(16:0/18:0/18:3(9Z,12Z,15Z)/22:0); enzyme: Cardiolipin synthase (CMP-forming), mitochondrial (CLS)

Linked pathways
Glycolysis via Dihydroxyacetone phosphate

References
PMID 22409430, PMID 22303259, PMID 9628582, PMID 27862469, PMID 14593172, PMID 12897259, PMID 11130712, PMID 14993207, PMID 9085581, PMID 12068104, PMID 10617197